SRR9221964.asm1 (Gibbons-Lab/2021_microbiome_course_data): Anaplerotic Reactions
Organism: an organism or community that the file does not name
4 reactions and 7 genes.
The model file names no subsystems; reactions are grouped by the subsystem or pathway that their identifiers have in BiGG, VMH, KEGG or MetaCyc, so a group may be only a fragment of its pathway.

1. Malic enzyme (NAD) (ME1), EC 1.1.1.38, 1.1.1.39
   L-Malate + NAD+ => CO2 + NADH + Pyruvate  (cytosol)
   Genes: k141_1326_57 or k141_1989_2

2. Malic enzyme (NADP) (ME2), EC 1.1.1.40
   L-Malate + NADP+ => CO2 + NADPH + Pyruvate  (cytosol)
   Genes: k141_1326_57 or k141_1989_2

3. Inorganic diphosphatase (PPA), EC 3.6.1.1
   H2O + Diphosphate => H+ + 2 Phosphate  (cytosol)
   Genes: k141_1033_1 or k141_1105_126 or k141_1572_39 or k141_1590_1 or k141_555_41

4. Inorganic triphosphatase (PPA2), EC 3.6.1.25
   H2O + Inorganic triphosphate => H+ + Phosphate + Diphosphate  (cytosol)
   Genes: k141_1105_126 or k141_1590_1 or k141_555_41